Gut microbiome atlas model msp_0570, a genome-scale metabolic model of Bifidobacterium dentium (metagenomic species pangenome msp_0570): subsystems with one or two reactions
The model file names no subsystems; reactions are grouped by the subsystem or pathway that their identifiers have in BiGG, VMH, KEGG or MetaCyc, so a group may be only a fragment of its pathway.

(aminomethyl)phosphonate degradation
1. Pyrophosphate phosphohydrolase, EC 3.6.1.1
   H2O + PPi -> 2 Phosphate + 2 H+  (cytosol)

nylon-6 oligomer degradation
1. N-(6-Aminohexanoyl)-6-aminohexanoate amidohydrolase, EC 3.5.1.46
   H2O + N-(6-Aminohexanoyl)-6-aminohexanoate <-> 2 Epsilcapramine  (cytosol)

pyruvate fermentation to acetate and lactate I
1. pyruvate:NAD+ 2-oxidoreductase (CoA-acetylating), EC 1.2.4.1, 1.8.1.4, 2.3.1.12, 1.2.1.51
   NAD + CoA + Pyruvate -> NADH + CO2 + Acetyl-CoA  (cytosol)

superoxide radicals degradation
1. Superoxide:superoxide oxidoreductase, EC 1.15.1.1
   2 O2- -> O2 + H2O2  (cytosol)

D-Alanine metabolism
1. L-Alanine racemase, EC 5.1.1.1
   L-Alanine <-> D-Alanine  (cytosol)
2. D-AlanineD-Alanine ligase (ADP-forming), EC 6.3.2.4
   ATP + 2 D-Alanine -> ADP + Phosphate + H+ + Ala-Ala  (cytosol)

Carbon fixation pathways in prokaryotes
1. rxn00286, EC 2.8.3.-, 2.8.3.22
   Succinyl-CoA + L-Malate <-> Succinate + Malyl-CoA  (cytosol)

superpathway of chorismate metabolism
1. GTP 7,8-8,9-dihydrolase, EC 3.5.4.16
   H2O + GTP -> Formate + H+ + 7,8-Dihydroneopterin 3'-triphosphate  (cytosol)

Sulfur metabolism
1. 3'-Phospho-5'-adenylyl sulfate 3'(2')-phosphohydrolase, EC 3.1.3.7
   H2O + 3-phosphoadenylylsulfate -> Phosphate + H+ + APS  (cytosol)
2. Sulfite:oxygen oxidoreductase, EC 1.8.3.1
   H2O + O2 + Sulfite -> H2O2 + Sulfate + H+  (cytosol)

S-methyl-5-thio-alpha-D-ribose 1-phosphate degradation II
1. O-Acetyl-L-homoserine acetate-lyase (adding methanethiol), EC 2.5.1.49, 4.2.99.10
   MTTL + O-Acetyl-L-homoserine -> Acetate + L-Methionine + H+  (cytosol)

pentose phosphate pathway (oxidative branch) I
1. D-Glucose-6-phosphate:NADP+ 1-oxoreductase, EC 1.1.1.49
   NADP + D-glucose-6-phosphate <-> NADPH + H+ + 6-phospho-D-glucono-1-5-lactone  (cytosol)

sorbitol biosynthesis II
1. D-Glucose:D-fructose oxidoreductase, EC 1.1.99.28
   D-Glucose + D-Fructose -> Gluconolactone + Sorbitol  (cytosol)

beta-alanine biosynthesis II
1. Propanoate:CoA ligase (AMP-forming), EC 6.2.1.17, 6.2.1.1
   ATP + CoA + H+ + Propionate -> PPi + AMP + Propionyl-CoA  (cytosol)

glycerol degradation V
1. Phosphoenolpyruvate:glycerone phosphotransferase, EC 2.7.1.121
   Phosphoenolpyruvate + Glycerone -> Pyruvate + Glycerone-phosphate  (cytosol)

choline-O-sulfate degradation
1. Choline sulfate sulfohydrolase, EC 3.1.6.6
   H2O + Choline sulfate -> Sulfate + H+ + Choline  (cytosol)

Synthesis and degradation of ketone bodies
1. (S)-3-Hydroxy-3-methylglutaryl-CoA acetoacetate-lyase, EC 4.1.3.4
   HMG-CoA <-> Acetyl-CoA + Acetoacetate  (cytosol)

Biosynthesis of siderophore group nonribosomal peptides
1. 2,3-dihydro-2,3-dihydroxybenzoate:NAD+ oxidoreductase, EC 1.3.1.28
   NAD + 2,3-Dihydroxy-2,3-dihydrobenzoate -> NADH + H+ + 2,3-Dihydroxybenzoate  (cytosol)

succinoglycan biosynthesis
1. UDP galactose:undecaprenyl-phosphate galactose phosphotransferase, EC 2.7.8.6
   UDP-galactose + Undecaprenylphosphate <-> UMP + alpha-D-Galactosyl-diphosphoundecaprenol  (cytosol)

L-idonate degradation
1. D-Gluconate:NAD+ 5-oxidoreductase, EC 1.1.1.69
   NADH + H+ + 5-Dehydrogluconate -> NAD + GLCN  (cytosol)
2. D-Gluconate:NADP+ 5-oxidoreductase, EC 1.1.1.69
   NADPH + H+ + 5-Dehydrogluconate -> NADP + GLCN  (cytosol)

sedoheptulose bisphosphate bypass
1. ATP:Sedoheptulose 7-phosphate 1-phosphotransferase, EC 2.7.1.11
   ATP + Sedoheptulose7-phosphate -> ADP + Sedoheptulose 1,7-bisphosphate  (cytosol)

Retinol metabolism
1. Retinol:NAD+ oxidoreductase, EC 1.1.1.105, 1.1.1.1
   NADH + H+ + Retinal -> NAD + Retinol  (cytosol)

L-lysine biosynthesis I
1. L-Aspartate-4-semialdehyde hydro-lyase (adding pyruvate and, EC 4.2.1.52
   Pyruvate + L-Aspartate4-semialdehyde -> 2 H2O + H+ + Dihydrodipicolinate  (cytosol)

C5-Branched dibasic acid metabolism
1. Itaconate:CoA ligase (ADP-forming), EC 6.2.1.5
   ATP + CoA + Itaconate <-> ADP + Phosphate + Itaconyl-CoA  (cytosol)
2. Succinyl-CoA:citramalate CoA-transferase, EC 2.8.3.7
   Succinyl-CoA + S-Citramalate <-> Succinate + L-Citramalyl-CoA  (cytosol)

Phosphonate and phosphinate metabolism
1. CTP:choline-phosphate cytidylyltransferase, EC 2.7.7.15
   CTP + H+ + 2-Trimethylaminoethylphosphonate <-> PPi + CMP-2-trimethylaminoethylphosphonate  (cytosol)
2. acetyl-CoA:demethylphosphinothricin N-acetyltransferase, EC 2.3.1.-, 2.3.1.183
   Acetyl-CoA + Demethylphosphinothricin <-> CoA + N-Adpt  (cytosol)

methylglyoxal degradation VI
1. (R)-Propane-1,2-diol:NAD+ oxidoreductase, EC 1.1.1.77
   NADH + H+ + D-Lactaldehyde -> NAD + (R)-1,2-Propanediol  (cytosol)

superpathway of seleno-compound metabolism
1. O3-Acetyl-L-serine acetate-lyase (adding hydrogen sulfide), EC 2.5.1.47
   O-Acetyl-L-serine + Selenide <-> Acetate + H+ + Selenocysteine  (cytosol)

Caprolactam degradation
1. epsilon-Caprolactone lactonohydrolase, EC 3.1.1.17
   H2O + 2-Oxepanone -> H+ + 6-Hydroxyhexanoate  (cytosol)

4-hydroxyphenylacetate degradation
1. 5-Oxopent-3-ene-1,2,5-tricarboxylate carboxy-lyase, EC 4.1.1.68
   H+ + 5-Carboxy-2-oxohept-3-enedioate -> CO2 + 2-Oxohept-3-enedioate  (cytosol)

D-Arginine and D-ornithine metabolism
1. D-threo-2,4-diaminopentanoate:NADP+ oxidoreductase(phosphorylating), EC 1.2.1.12, 1.4.1.12
   H2O + NADP + 2,4-Diaminopentanoate <-> NADPH + NH3 + H+ + 2-Amino-4-oxopentanoate  (cytosol)

lactose degradation II
1. 3-Ketolactose galactohydrolase, EC 3.2.1.23
   H2O + 3-Ketolactose -> beta-D-Glucose + 3-Keto-beta-D-galactose  (cytosol)

Phenylpropanoid biosynthesis
1. beta-D-Glucosyl-2-coumarinate glucohydrolase, EC 3.2.1.21
   H2O + beta-D-Glucosyl-2-coumarinate -> D-Glucose + 2-Coumarinate  (cytosol)
2. S-adenosyl-L-methionine:caffeoyl-CoA 3-O-methyltransferase, EC 2.1.1.104
   S-Adenosyl-L-methionine + 5-Hydroxyferuloyl-CoA <-> S-Adenosyl-homocysteine + H+ + Sinapoyl-CoA  (cytosol)

Chlorocyclohexane and chlorobenzene degradation
1. Chloroacetic acid halidohydrolase, EC 3.8.1.2, 3.8.1.3
   H2O + Chloroacetic acid <-> H+ + Cl- + Glycolate  (cytosol)

Styrene degradation
1. AMID5, EC 3.5.1.4
   H2O + Acrylamide -> NH3 + Acrylate  (cytosol)

acetyl-CoA fermentation to butanoate II
1. (S)-3-Hydroxybutanoyl-CoA:NADP+ oxidoreductase, EC 1.1.1.157
   NADPH + H+ + Acetoacetyl-CoA -> NADP + 3-Hydroxybutanoyl-CoA  (cytosol)

Butirosin and neomycin biosynthesis
1. FMNH2:NADP+ oxidoreductase, EC 1.5.1.29
   NADPH + FMN + H+ -> NADP + FMNH2  (cytosol)

Limonene and pinene degradation
1. Aldehyde:NAD+ oxidoreductase, EC 1.2.1.3
   H2O + NAD + Perillaldehyde -> NADH + 2 H+ + Perillic acid  (cytosol)
2. 4-isopropenyl-7-methyloxepan-2-one lactonohydrolase, EC 3.1.1.83
   H2O + (4S,7R)-4-Isopropenyl-7-methyl-2-oxo-oxepanone -> (3S)-6-Hydroxy-3-isopropenyl-heptanoate  (cytosol)

Polyketide sugar unit biosynthesis
1. rxn04288, EC 2.6.1.-
   2-Oxoglutarate + dTDP-3-amino-3,4,6-trideoxy-D-glucose -> L-Glutamate + dTDP-3-oxo-4,6-dideoxy-D-glucose  (cytosol)
2. dTDP-4-oxo-2,6-dideoxy-D-glucose:NADP+ 3-oxidoreductase, EC 1.1.1.-
   NADPH + H+ + dTDP-3,4-dioxo-2,6-dideoxy-D-glucose <-> NADP + dTDP-4-oxo-2,6-dideoxy-D-glucose  (cytosol)

Biosynthesis of ansamycins
1. sedoheptulose-7-phosphate:D-glyceraldehyde-3-phosphate, EC 2.2.1.1
   ribose-5-phosphate + Aminofructose 6-phosphate -> Sedoheptulose7-phosphate + Iminoerythrose 4-phosphate  (cytosol)

Biosynthesis of vancomycin group antibiotics
1. rxn04480
   H+ + Pyridoxamine phosphate + dTDP 1-ester with (6R)-5,6-dihydro-4-hydroxy-6-methyl-5-oxo-2H-pyran <-> Pyridoxal phosphate + dTDP-3-amino-2,3,6-trideoxy-D-threo-hexopyranos-4-ulose  (cytosol)

Naphthalene degradation
1. alcohol:NAD+ oxidoreductase, EC 1.1.1.1
   NADH + H+ + 1-Naphthaldehyde -> NAD + 1-Naphthalenemethanol  (cytosol)
2. alcohol:NAD+ oxidoreductase, EC 1.1.1.1
   NADH + H+ + 2-Naphthaldehyde -> NAD + (2-Naphthyl)methanol  (cytosol)

Metabolism of xenobiotics by cytochrome P450
1. 1,2-Dihydronaphthalene-1,2-diol dehydrogenase, EC 1.3.1.20
   NADP + 1,2-Dihydronaphthalene-1,2-diol -> NADPH + H+ + 1,2-Naphthalenediol  (cytosol)
2. Trichloroethanol:NAD+ oxidoreductase, EC 1.1.1.1
   NADH + H+ + Chloral hydrate -> H2O + NAD + Trichloroethanol  (cytosol)

oxalate degradation II
1. formyl-CoA:oxalate CoA-transferase, EC 2.8.3.16
   Oxalate + Formyl-CoA <-> Formate + Oxalyl-CoA  (cytosol)

long-chain fatty acid activation
1. fatty-acid--CoA ligase (tetradecanoate), EC 6.2.1.3
   ATP + CoA + H+ + Myristic acid -> PPi + AMP + Myristoyl-CoA  (cytosol)

Fatty Acid Degradation
1. primary_alcohol:NAD+ oxidoreductase, EC 1.1.1.1, 1.1.1.71
   NADH + H+ + RCHO -> NAD + 1-Alcohol  (cytosol)
2. Rubredoxin:NAD+ oxidoreductase, EC 1.18.1.1, 1.18.1.4
   NAD + Reduced rubredoxin <-> NADH + H+ + Oxidized rubredoxin  (cytosol)

N-Glycan biosynthesis
1. GDPmannose:dolichyl-phosphate O-beta-D-mannosyltransferase, EC 2.4.1.83
   GDP-mannose + Dolichyl phosphate <-> GDP + Dolichyl phosphate D-mannose  (cytosol)

S-adenosyl-L-methionine cycle I
1. S-(5-deoxy-D-ribos-5-yl)-L-homocysteine homocysteine-lyase, EC 4.4.1.21
   S-Ribosylhomocysteine -> Homocysteine + 4-5-dihydroxy-2-3-pentanedione  (cytosol)

Ether lipid metabolism
1. Acetyl-CoA:1-alkyl-sn-glycero-3-phosphate 2-O-acetyltransferase, EC 2.3.1.51
   Acyl-CoA + 1-Alkyl-sn-glycero-3-phosphate -> CoA + 2-Acyl-1-alkyl-sn-glycero-3-phosphate  (cytosol)

Glycosphingolipid biosynthesis - ganglio series
1. N-Acetyl-D-galactosaminyl-(N-acetylneuraminyl)-D-galactosyl-D-, EC 3.2.1.52
   H2O + GM2 -> N-Acetyl-D-chondrosamine + GM3  (cytosol)

Penicillin and cephalosporin biosynthesis
1. Penicillin hydrolase, EC 3.5.2.6
   H2O + Penam -> H+ + Penicilloic acid  (cytosol)

UREA CYCLE
1. rxn07456, EC 6.3.5.5
   2 ATP + NH3 + H2CO3 -> 2 ADP + Phosphate + H+ + Carbamoylphosphate  (cytosol)

vancomycin resistance I
1. D-Ala-D-Ala dipeptidase, EC 3.4.13.22, 3.4.17.14
   H2O + Ala-Ala <-> 2 D-Alanine  (cytosol)

Biosynthesis of unsaturated fatty acids
1. rxn07573, EC 1.1.1.-
   NADPH + H+ + 3-Oxostearoyl-CoA -> NADP + 3-Hydroxystearoyl-CoA  (cytosol)

Geraniol degradation
1. 3-hydroxy-3-(4-methylpent-3-en-1-yl)glutaryl-CoA acetate-lyase, EC 4.1.99.-, 4.1.3.26
   3-Hydroxy-3-(4-methylpent-3-en-1-yl)glutaryl-CoA <-> Acetate + 7-Methyl-3-oxo-6-octenoyl-CoA  (cytosol)

enterobacterial common antigen biosynthesis
1. UDP-N-acetylglucosamine:undecaprenylphosphate N-acetylglucosamine -1-phosphate transferase, EC 2.7.8.33
   UDP-N-acetylglucosamine + Undecaprenylphosphate <-> UMP + Undecaprenyl diphospho N-acetyl-glucosamine  (cytosol)

superpathway of cytosolic glycolysis (plants), pyruvate dehydrogenase and TCA cycle
1. 2-Oxogluterate dehydrogenase, EC 1.2.4.2, 1.8.1.4, 2.3.1.61
   NAD + CoA + 2-Oxoglutarate -> NADH + CO2 + Succinyl-CoA  (cytosol)

superpathway of branched chain amino acid biosynthesis
1. ketol-acid reductoisomerase (2-Acetolactate), EC 1.1.1.86
   NADPH + H+ + 2-Aceto-2-hydroxybutanoate -> NADP + 2,3-Dihydroxy-3-methylvalerate  (cytosol)

spermine and spermidine degradation I
1. Spermidine acetyltransferase, EC 2.3.1.57
   Acetyl-CoA + Spermidine -> CoA + H+ + N1-Acetylspermidine  (cytosol)

superpathway of phospholipid biosynthesis I (bacteria)
1. stearoyl-glycerol-3-phosphate O-acyltransferase, EC 2.3.1.15
   Glycerol-3-phosphate + strcoa -> CoA + 1-octadecanoyl-sn-glycerol 3-phosphate  (cytosol)

Flavone and flavonol biosynthesis
1. beta-D-glucuronoside glucuronosohydrolase, EC 3.2.1.31
   H2O + Luteolin 7-O-[beta-D-glucuronosyl-(1->2)-beta-D-glucuronide]-4'-O-beta-D- glucuronide -> Glucuronate + Luteolin 7-O-beta-D-diglucuronide  (cytosol)

1,5-anhydrofructose degradation
1. 1,5-anhydro-D-mannitol:NADP+ oxidoreductase, EC 1.1.1.292
   NADPH + H+ + 1,5-Anhydro-D-fructose -> NADP + 1,5-Anhydro-D-mannitol  (cytosol)

ketogluconate metabolism
1. 2-dehydro-L-idonate:NADP+ 5-oxidoreductase, EC 1.1.1.274
   NADP + L-Sorbosonate <-> NADPH + H+ + 2,5-diketo-D-gluconate  (cytosol)

ATP biosynthesis
1. ATP synthase (four protons for one ATP) (periplasm), EC 3.6.3.14, 7.1.2.2
   ADP [cytosol] + Phosphate [cytosol] + 4 H+ [extracellularC] -> H2O [cytosol] + ATP [cytosol] + 3 H+ [cytosol]

L-leucine degradation I
1. 4-Methyl-2-oxopentanoate:NAD+ oxidoreductase, EC 1.2.1.25
   ADP + Phosphate + Isovaleryl-CoA -> ATP + CoA + Isovaleric acid  (cytosol)